A KEGG organism pathway
Organism: Acinetobacter sp. DUT-2 (Prokaryotes > Bacteria > other Gammaproteobacteria > Acinetobacter)
Genes are placed on KEGG's reference pathway by orthology. The organism may not use every step.
Only part of this genome's gene assignments is listed here.

Reaction sequence 1:
Step 1: Acetyl-CoA + Oxaloacetate <=> Citrate. Citrate + CoA <=> Acetyl-CoA + H2O + Oxaloacetate (R00351, EC 2.3.3.5). Catalysed by 2-methylcitrate synthase: A0J50_17300.
Step 2: Citrate => Isocitrate. Citrate <=> cis-Aconitate + H2O (R01325, EC 4.2.1.3). Catalysed by aconitate hydratase 2 / 2-methylisocitrate dehydratase: A0J50_06485. Then: Isocitrate <=> cis-Aconitate + H2O (R01900, EC 4.2.1.3). Catalysed by aconitate hydratase 2 / 2-methylisocitrate dehydratase: A0J50_06485. Alternatively: Citrate <=> Isocitrate (R01324, EC 4.2.1.3). Catalysed by aconitate hydratase 2 / 2-methylisocitrate dehydratase: A0J50_06485.
Step 3: Isocitrate => 2-Oxoglutarate. Isocitrate + NADP+ <=> Oxalosuccinate + NADPH + H+ (R01899, EC 1.1.1.42). Catalysed by isocitrate dehydrogenase: A0J50_04805, A0J50_04815. Then: Oxalosuccinate <=> 2-Oxoglutarate + CO2 (R00268, EC 1.1.1.42). Catalysed by isocitrate dehydrogenase: A0J50_04805, A0J50_04815. Alternatively: Isocitrate + NADP+ <=> 2-Oxoglutarate + CO2 + NADPH + H+ (R00267, EC 1.1.1.42). Catalysed by isocitrate dehydrogenase: A0J50_04805, A0J50_04815.
Step 4: 2-Oxoglutarate + Enzyme N6-(lipoyl)lysine => [Dihydrolipoyllysine-residue succinyltransferase] S-succinyldihydrolipoyllysine. 2-Oxoglutarate + Thiamin diphosphate <=> 3-Carboxy-1-hydroxypropyl-ThPP + CO2 (R00621, EC 1.2.4.2). Catalysed by 2-oxoglutarate dehydrogenase E1 component: A0J50_03795. Then: 3-Carboxy-1-hydroxypropyl-ThPP + Enzyme N6-(lipoyl)lysine <=> [Dihydrolipoyllysine-residue succinyltransferase] S-succinyldihydrolipoyllysine + Thiamin diphosphate (R03316, EC 1.2.4.2). Catalysed by 2-oxoglutarate dehydrogenase E1 component: A0J50_03795. Alternatively: 2-Oxoglutarate + Enzyme N6-(lipoyl)lysine <=> [Dihydrolipoyllysine-residue succinyltransferase] S-succinyldihydrolipoyllysine + CO2 (R01700, EC 1.2.4.2). Catalysed by 2-oxoglutarate dehydrogenase E1 component: A0J50_03795.
Step 5: [Dihydrolipoyllysine-residue succinyltransferase] S-succinyldihydrolipoyllysine => Succinyl-CoA + Enzyme N6-(dihydrolipoyl)lysine. Succinyl-CoA + Enzyme N6-(dihydrolipoyl)lysine <=> CoA + [Dihydrolipoyllysine-residue succinyltransferase] S-succinyldihydrolipoyllysine (R02570, EC 2.3.1.61). Catalysed by 2-oxoglutarate dehydrogenase E2 component (dihydrolipoamide succinyltransferase): A0J50_03800.
Step 6: Enzyme N6-(dihydrolipoyl)lysine => Enzyme N6-(lipoyl)lysine. Enzyme N6-(dihydrolipoyl)lysine + NAD+ <=> Enzyme N6-(lipoyl)lysine + NADH + H+ (R07618, EC 1.8.1.4). Catalysed by dihydrolipoyl dehydrogenase: A0J50_02540, A0J50_03805, A0J50_09030.
Step 7: Succinyl-CoA <=> Succinate. ATP + Succinate + CoA <=> ADP + Orthophosphate + Succinyl-CoA (R00405, EC 6.2.1.5). Catalysed by succinyl-CoA synthetase alpha subunit: A0J50_03815; succinyl-CoA synthetase beta subunit: sucC (A0J50_03810). Alternatively: Succinyl-CoA + Acetate <=> Acetyl-CoA + Succinate (R10343, EC 2.8.3.18). Catalysed by succinyl-CoA:acetate CoA-transferase: A0J50_01225.
Step 8: Succinate <=> Fumarate. Quinone + Succinate <=> Hydroquinone + Fumarate (R02164, EC 1.3.5.1). Catalysed by succinate dehydrogenase flavoprotein subunit: A0J50_03780; succinate dehydrogenase iron-sulfur subunit: sdhB (A0J50_03785); succinate dehydrogenase cytochrome b subunit: A0J50_03770; succinate dehydrogenase membrane anchor subunit: A0J50_03775.
Step 9: Fumarate <=> (S)-Malate. (S)-Malate <=> Fumarate + H2O (R01082, EC 4.2.1.2). Catalysed by fumarate hydratase, class I: A0J50_15070; fumarate hydratase, class II: A0J50_07215.
Step 10: (S)-Malate => Oxaloacetate. (S)-Malate + NAD+ <=> Oxaloacetate + NADH + H+ (R00342, EC 1.1.1.37). Catalysed by malate dehydrogenase: A0J50_02290. Alternatively: (S)-Malate + Quinone <=> Oxaloacetate + Hydroquinone (R00361, EC 1.1.5.4). Catalysed by malate dehydrogenase (quinone): A0J50_12820.

Reaction sequence 2 (genes listed for only part of it):
Step 1: Oxaloacetate + Propanoyl-CoA <=> 2-Methylcitrate. 2-Methylcitrate + CoA <=> Propanoyl-CoA + Oxaloacetate + H2O (R00931, EC 2.3.3.5). Catalysed by 2-methylcitrate synthase: A0J50_17300.
Step 2: 2-Methylcitrate => 2-Methyl-trans-aconitate. 2-Methylcitrate <=> 2-Methyl-trans-aconitate + H2O (R11263, EC 4.2.1.117). Catalysed by 2-methylcitrate dehydratase (2-methyl-trans-aconitate forming): A0J50_17295.
Step 3: 2-Methyl-trans-aconitate => (Z)-But-2-ene-1,2,3-tricarboxylate. Reaction R11264.
Step 4: (Z)-But-2-ene-1,2,3-tricarboxylate <=> (2S,3R)-3-Hydroxybutane-1,2,3-tricarboxylate. (2S,3R)-3-Hydroxybutane-1,2,3-tricarboxylate <=> (Z)-But-2-ene-1,2,3-tricarboxylate + H2O (R04425, EC 4.2.1.99). Catalysed by aconitate hydratase 2 / 2-methylisocitrate dehydratase: A0J50_06485.
Step 5: (2S,3R)-3-Hydroxybutane-1,2,3-tricarboxylate <=> Succinate. (2S,3R)-3-Hydroxybutane-1,2,3-tricarboxylate <=> Pyruvate + Succinate (R00409, EC 4.1.3.30). Catalysed by isocitrate/methylisocitrate lyase: A0J50_12400; methylisocitrate lyase: prpB (A0J50_17305).
Step 6: Succinate <=> Fumarate. Reaction R02164 (A0J50_03780, sdhB, A0J50_03770, A0J50_03775), as in step 8 of reaction sequence 1.
Step 7: Fumarate <=> (S)-Malate. Reaction R01082 (A0J50_15070, A0J50_07215), as in step 9 of reaction sequence 1.
Step 8: (S)-Malate => Oxaloacetate. Reaction R00342 (A0J50_02290), as in step 10 of reaction sequence 1. Alternatively: Reaction R00361 (A0J50_12820), as in step 10 of reaction sequence 1.

Reaction sequence 3:
Step 1: D-Fructose 6-phosphate + D-Glyceraldehyde 3-phosphate <=> D-Erythrose 4-phosphate + D-Xylulose 5-phosphate (R01067, EC 2.2.1.1). Catalysed by transketolase: A0J50_09790, A0J50_12595, A0J50_12600.
Step 2: D-Erythrose 4-phosphate + D-Fructose 6-phosphate <=> Sedoheptulose 7-phosphate + D-Glyceraldehyde 3-phosphate. Sedoheptulose 7-phosphate + D-Glyceraldehyde 3-phosphate <=> D-Erythrose 4-phosphate + D-Fructose 6-phosphate (R08575, EC 2.2.1.2). Catalysed by transaldolase: A0J50_06880.
Step 3: Sedoheptulose 7-phosphate + D-Glyceraldehyde 3-phosphate <=> D-Ribose 5-phosphate + D-Xylulose 5-phosphate (R01641, EC 2.2.1.1). Catalysed by transketolase: A0J50_09790, A0J50_12595, A0J50_12600.
Step 4: D-Xylulose 5-phosphate <=> D-Ribulose 5-phosphate. D-Ribulose 5-phosphate <=> D-Xylulose 5-phosphate (R01529, EC 5.1.3.1). Catalysed by ribulose-phosphate 3-epimerase: A0J50_14020.
Step 5: D-Ribulose 5-phosphate <=> D-Ribose 5-phosphate. D-Ribose 5-phosphate <=> D-Ribulose 5-phosphate (R01056, EC 5.3.1.6). Catalysed by ribose 5-phosphate isomerase A: A0J50_07625.

Reaction sequence 4:
Step 1: Acetyl-CoA + Oxaloacetate <=> Citrate. Reaction R00351 (A0J50_17300), as in step 1 of reaction sequence 1.
Step 2: Citrate => cis-Aconitate. Reaction R01325 (A0J50_06485), as in step 2 of reaction sequence 1.
Step 3: cis-Aconitate => Isocitrate. Reaction R01900 (A0J50_06485), as in step 2 of reaction sequence 1.
Step 4: Isocitrate => Glyoxylate. Isocitrate <=> Succinate + Glyoxylate (R00479, EC 4.1.3.1). Catalysed by isocitrate/methylisocitrate lyase: A0J50_12400.
Step 5: Acetyl-CoA + Glyoxylate <=> (S)-Malate. (S)-Malate + CoA <=> Acetyl-CoA + H2O + Glyoxylate (R00472, EC 2.3.3.9). Catalysed by malate synthase: A0J50_09485.
Step 6: (S)-Malate <=> Oxaloacetate. Reaction R00342 (A0J50_02290), as in step 10 of reaction sequence 1.

Reaction sequence 5:
Step 1: 3-Phospho-D-glycerate => 3-Phosphonooxypyruvate. 3-Phospho-D-glycerate + NAD+ <=> 3-Phosphonooxypyruvate + NADH + H+ (R01513, EC 1.1.1.95). Catalysed by D-3-phosphoglycerate dehydrogenase / 2-oxoglutarate reductase: A0J50_01630, A0J50_08215.
Step 2: 3-Phosphonooxypyruvate => O-Phospho-L-serine. O-Phospho-L-serine + 2-Oxoglutarate <=> 3-Phosphonooxypyruvate + L-Glutamate (R04173, EC 2.6.1.52). Catalysed by phosphoserine aminotransferase: A0J50_04290.
Step 3: O-Phospho-L-serine => L-Serine. O-Phospho-L-serine + H2O <=> L-Serine + Orthophosphate (R00582, EC 3.1.3.3). Catalysed by phosphoserine phosphatase: A0J50_00420; phosphoserine / homoserine phosphotransferase: A0J50_03405.

Reaction sequence 6:
Step 1: Acetyl-CoA <=> Acetyl phosphate. Acetyl-CoA + Orthophosphate <=> CoA + Acetyl phosphate (R00230, EC 2.3.1.8). Catalysed by phosphate acetyltransferase: A0J50_15065.
Step 2: Acetyl phosphate <=> Acetate. ATP + Acetate <=> ADP + Acetyl phosphate (R00315, EC 2.7.2.1). Catalysed by acetate kinase: A0J50_15060.

Reaction sequence 7 (genes listed for only part of it):
Step 1: CO2 + D-Ribulose 1,5-bisphosphate => 3-Phospho-D-glycerate. Reaction R00024.
Step 2: 3-Phospho-D-glycerate <=> 3-Phospho-D-glyceroyl phosphate. ATP + 3-Phospho-D-glycerate <=> ADP + 3-Phospho-D-glyceroyl phosphate (R01512, EC 2.7.2.3). Catalysed by phosphoglycerate kinase: A0J50_09670.
Step 3: 3-Phospho-D-glyceroyl phosphate <=> D-Glyceraldehyde 3-phosphate. D-Glyceraldehyde 3-phosphate + Orthophosphate + NAD+ <=> 3-Phospho-D-glyceroyl phosphate + NADH + H+ (R01061, EC 1.2.1.12). Catalysed by glyceraldehyde 3-phosphate dehydrogenase (phosphorylating): A0J50_04690, A0J50_11825.
Step 4: D-Glyceraldehyde 3-phosphate <=> Glycerone phosphate (R01015, EC 5.3.1.1). Catalysed by triosephosphate isomerase (TIM): A0J50_15840.
Step 5: D-Glyceraldehyde 3-phosphate + Glycerone phosphate <=> D-Fructose 1,6-bisphosphate. D-Fructose 1,6-bisphosphate <=> Glycerone phosphate + D-Glyceraldehyde 3-phosphate (R01068, EC 4.1.2.13). Catalysed by fructose-bisphosphate aldolase, class II: A0J50_09660.
Step 6: D-Fructose 1,6-bisphosphate => D-Fructose 6-phosphate. D-Fructose 1,6-bisphosphate + H2O <=> D-Fructose 6-phosphate + Orthophosphate (R00762, EC 3.1.3.11). Catalysed by fructose-1,6-bisphosphatase I: A0J50_04390.
Step 7: D-Fructose 6-phosphate + D-Glyceraldehyde 3-phosphate <=> D-Erythrose 4-phosphate + D-Xylulose 5-phosphate. Reaction R01067 (A0J50_09790, A0J50_12595, A0J50_12600), as in step 1 of reaction sequence 3.
Step 8: D-Erythrose 4-phosphate + Glycerone phosphate => Sedoheptulose 1,7-bisphosphate. Sedoheptulose 1,7-bisphosphate <=> Glycerone phosphate + D-Erythrose 4-phosphate (R01829, EC 4.1.2.13). Catalysed by fructose-bisphosphate aldolase, class II: A0J50_09660.
Step 9: From the product of step 7: D-Erythrose 4-phosphate + D-Fructose 6-phosphate <=> Sedoheptulose 7-phosphate + D-Glyceraldehyde 3-phosphate. Reaction R08575 (A0J50_06880), as in step 2 of reaction sequence 3.
Step 10: From the product of step 8: Sedoheptulose 1,7-bisphosphate => Sedoheptulose 7-phosphate. Reaction R01845.
Step 11: Sedoheptulose 7-phosphate + D-Glyceraldehyde 3-phosphate <=> D-Ribose 5-phosphate + D-Xylulose 5-phosphate. Reaction R01641 (A0J50_09790, A0J50_12595, A0J50_12600), as in step 3 of reaction sequence 3.
Step 12: D-Ribose 5-phosphate <=> D-Ribulose 5-phosphate. Reaction R01056 (A0J50_07625), as in step 5 of reaction sequence 3.
Step 13: From the product of step 11: D-Xylulose 5-phosphate <=> D-Ribulose 5-phosphate. Reaction R01529 (A0J50_14020), as in step 4 of reaction sequence 3.
Step 14: D-Ribulose 5-phosphate => D-Ribulose 1,5-bisphosphate. Reaction R01523.

Reaction sequence 8 (genes listed for only part of it):
Step 1: beta-D-Glucose 6-phosphate => D-Glucono-1,5-lactone 6-phosphate. Reaction R02736 or R10907.
Step 2: D-Glucono-1,5-lactone 6-phosphate => 6-Phospho-D-gluconate. D-Glucono-1,5-lactone 6-phosphate + H2O <=> 6-Phospho-D-gluconate (R02035, EC 3.1.1.31). Catalysed by 6-phosphogluconolactonase: A0J50_06475.
Step 3: 6-Phospho-D-gluconate => D-Ribulose 5-phosphate. Reaction R01528 or R10221.
Step 4: D-Ribulose 5-phosphate <=> D-Xylulose 5-phosphate. Reaction R01529 (A0J50_14020), as in step 4 of reaction sequence 3.
Step 5: From the product of step 3: D-Ribulose 5-phosphate <=> D-Ribose 5-phosphate. Reaction R01056 (A0J50_07625), as in step 5 of reaction sequence 3.
Step 6: D-Ribose 5-phosphate + D-Xylulose 5-phosphate <=> Sedoheptulose 7-phosphate + D-Glyceraldehyde 3-phosphate. Reaction R01641 (A0J50_09790, A0J50_12595, A0J50_12600), as in step 3 of reaction sequence 3.
Step 7: Sedoheptulose 7-phosphate + D-Glyceraldehyde 3-phosphate <=> D-Erythrose 4-phosphate + D-Fructose 6-phosphate. Reaction R08575 (A0J50_06880), as in step 2 of reaction sequence 3.
Step 8: D-Erythrose 4-phosphate + D-Xylulose 5-phosphate <=> D-Fructose 6-phosphate + D-Glyceraldehyde 3-phosphate. Reaction R01067 (A0J50_09790, A0J50_12595, A0J50_12600), as in step 1 of reaction sequence 3.
Step 9: D-Fructose 6-phosphate <=> alpha-D-Glucose 6-phosphate. alpha-D-Glucose 6-phosphate <=> D-Fructose 6-phosphate (R13199, EC 5.3.1.9). Catalysed by glucose-6-phosphate isomerase: A0J50_17345.
Step 10: alpha-D-Glucose 6-phosphate <=> beta-D-Glucose 6-phosphate (R02739, EC 5.3.1.9). Catalysed by glucose-6-phosphate isomerase: A0J50_17345.

Reaction sequence 9 (genes listed for only part of it):
Step 1: alpha-D-Glucose => alpha-D-Glucose 6-phosphate. Reaction R01786 or R02189 or R09085.
Step 2: alpha-D-Glucose 6-phosphate <=> D-Fructose 6-phosphate. Reaction R13199 (A0J50_17345), as in step 9 of reaction sequence 8.
Step 3: D-Fructose 6-phosphate => D-Fructose 1,6-bisphosphate. Reaction R00756 or R05805.
Step 4: D-Fructose 1,6-bisphosphate <=> Glycerone phosphate + D-Glyceraldehyde 3-phosphate. Reaction R01068 (A0J50_09660), as in step 5 of reaction sequence 7.
Step 5: Glycerone phosphate <=> D-Glyceraldehyde 3-phosphate. Reaction R01015 (A0J50_15840), as in step 4 of reaction sequence 7.
Step 6: D-Glyceraldehyde 3-phosphate <=> 3-Phospho-D-glyceroyl phosphate. Reaction R01061 (A0J50_04690, A0J50_11825), as in step 3 of reaction sequence 7.
Step 7: 3-Phospho-D-glyceroyl phosphate <=> 3-Phospho-D-glycerate. Reaction R01512 (A0J50_09670), as in step 2 of reaction sequence 7.
Step 8: 3-Phospho-D-glycerate <=> 2-Phospho-D-glycerate. 2-Phospho-D-glycerate <=> 3-Phospho-D-glycerate (R01518, EC 5.4.2.12). Catalysed by 2,3-bisphosphoglycerate-independent phosphoglycerate mutase: A0J50_16340.
Step 9: 2-Phospho-D-glycerate <=> Phosphoenolpyruvate. 2-Phospho-D-glycerate <=> Phosphoenolpyruvate + H2O (R00658, EC 4.2.1.11). Catalysed by enolase 1/2/3: eno (A0J50_07720).
Step 10: Phosphoenolpyruvate => Pyruvate. Reaction R00200.

Reaction sequence 10 (genes listed for only part of it):
Step 1: beta-D-Glucose 6-phosphate => D-Glucono-1,5-lactone 6-phosphate. Reaction R02736.
Step 2: D-Glucono-1,5-lactone 6-phosphate => 6-Phospho-D-gluconate. Reaction R02035 (A0J50_06475), as in step 2 of reaction sequence 8.
Step 3: 6-Phospho-D-gluconate => 2-Dehydro-3-deoxy-6-phospho-D-gluconate. 6-Phospho-D-gluconate <=> 2-Dehydro-3-deoxy-6-phospho-D-gluconate + H2O (R02036, EC 4.2.1.12). Catalysed by phosphogluconate dehydratase: A0J50_15055.
Step 4: 2-Dehydro-3-deoxy-6-phospho-D-gluconate <=> D-Glyceraldehyde 3-phosphate + Pyruvate (R05605, EC 4.1.2.14). Catalysed by 2-dehydro-3-deoxyphosphogluconate aldolase / (4S)-4-hydroxy-2-oxoglutarate aldolase: A0J50_15050.

Reaction sequence 11 (genes listed for only part of it):
Step 1: Phosphoenolpyruvate => Oxaloacetate. Orthophosphate + Oxaloacetate <=> H2O + Phosphoenolpyruvate + CO2 (R00345, EC 4.1.1.31). Catalysed by phosphoenolpyruvate carboxylase: A0J50_17950.
Step 2: Oxaloacetate <=> (S)-Malate. Reaction R00343.
Step 3: (S)-Malate <=> Pyruvate + CO2. (S)-Malate + NADP+ <=> Pyruvate + CO2 + NADPH + H+ (R00216, EC 1.1.1.40). Catalysed by malate dehydrogenase (oxaloacetate-decarboxylating)(NADP+): A0J50_05365.
Step 4: Pyruvate => Phosphoenolpyruvate. Reaction R00206.

Further reactions:
* Acetyl-CoA => Malonyl-CoA. ATP + Acetyl-CoA + HCO3- <=> ADP + Orthophosphate + Malonyl-CoA (R00742, EC 6.4.1.2). Catalysed by acetyl-CoA carboxylase, biotin carboxylase subunit: A0J50_07055; acetyl-CoA carboxylase carboxyl transferase subunit alpha: A0J50_14235; acetyl-CoA carboxylase carboxyl transferase subunit beta: A0J50_02885; acetyl-CoA carboxylase biotin carboxyl carrier protein: A0J50_07060; acetyl-CoA/propionyl-CoA/long-chain acyl-CoA carboxylase, biotin carboxylase, biotin carboxyl carrier protein: A0J50_11045.
* 3-Hydroxypropionyl-CoA => Propenoyl-CoA. 3-Hydroxypropionyl-CoA <=> Propenoyl-CoA + H2O (R03045, EC 4.2.1.17). Catalysed by 3-hydroxyacyl-CoA dehydrogenase / enoyl-CoA hydratase / 3-hydroxybutyryl-CoA epimerase: A0J50_02955; 3-hydroxyacyl-CoA dehydrogenase / enoyl-CoA hydratase / 3-hydroxybutyryl-CoA epimerase / enoyl-CoA isomerase: fadB (A0J50_15980).
* Propanoyl-CoA => (S)-Methylmalonyl-CoA. ATP + Propanoyl-CoA + HCO3- <=> ADP + Orthophosphate + (S)-Methylmalonyl-CoA (R01859, EC 6.4.1.3). Catalysed by acetyl-CoA/propionyl-CoA/long-chain acyl-CoA carboxylase, biotin carboxylase, biotin carboxyl carrier protein: A0J50_11045.
* Crotonoyl-CoA <=> (S)-3-Hydroxybutanoyl-CoA. (S)-3-Hydroxybutanoyl-CoA <=> Crotonoyl-CoA + H2O (R03026, EC 4.2.1.17). Catalysed by 3-hydroxyacyl-CoA dehydrogenase / enoyl-CoA hydratase / 3-hydroxybutyryl-CoA epimerase: A0J50_02955; 3-hydroxyacyl-CoA dehydrogenase / enoyl-CoA hydratase / 3-hydroxybutyryl-CoA epimerase / enoyl-CoA isomerase: fadB.
* (S)-3-Hydroxybutanoyl-CoA <=> Acetoacetyl-CoA. (S)-3-Hydroxybutanoyl-CoA + NAD+ <=> Acetoacetyl-CoA + NADH + H+ (R01975, EC 1.1.1.35). Catalysed by 3-hydroxyacyl-CoA dehydrogenase / enoyl-CoA hydratase / 3-hydroxybutyryl-CoA epimerase: A0J50_02955; 3-hydroxyacyl-CoA dehydrogenase / enoyl-CoA hydratase / 3-hydroxybutyryl-CoA epimerase / enoyl-CoA isomerase: fadB.
* Acetoacetyl-CoA <=> Acetyl-CoA. 2 Acetyl-CoA <=> CoA + Acetoacetyl-CoA (R00238, EC 2.3.1.9). Catalysed by acetyl-CoA C-acetyltransferase: A0J50_02960, A0J50_03005, A0J50_06895, A0J50_08925.
* Pyruvate => Phosphoenolpyruvate. ATP + Pyruvate + H2O <=> AMP + Phosphoenolpyruvate + Orthophosphate (R00199, EC 2.7.9.2). Catalysed by pyruvate, water dikinase: A0J50_06285.
* Hydrogen peroxide => Oxygen. 2 Hydrogen peroxide <=> Oxygen + 2 H2O (R00009, EC 1.11.1.6). Catalysed by catalase: katE (A0J50_10555), A0J50_11220.
* Glycine => L-Serine. 5,10-Methylenetetrahydrofolate + Glycine + H2O <=> Tetrahydrofolate + L-Serine (R00945, EC 2.1.2.1). Catalysed by glycine hydroxymethyltransferase: glyA (A0J50_05525).
* Glycine => Ammonia. Glycine + Tetrahydrofolate + NAD+ <=> 5,10-Methylenetetrahydrofolate + Ammonia + CO2 + NADH + H+ (R01221, EC 1.4.1.27). Catalysed by dihydrolipoyl dehydrogenase: A0J50_02540, A0J50_03805, A0J50_09030; glycine cleavage system H protein: A0J50_09730.
* (S)-Malate <=> Pyruvate. (S)-Malate + NAD+ <=> Pyruvate + CO2 + NADH + H+ (R00214, EC 1.1.1.38). Catalysed by malate dehydrogenase (oxaloacetate-decarboxylating): A0J50_16955.
* Acetate => Acetyl-CoA. ATP + Acetate + CoA <=> AMP + Diphosphate + Acetyl-CoA (R00235, EC 6.2.1.1). Catalysed by acetyl-CoA synthetase: A0J50_17160.
* 10-Formyltetrahydrofolate => 5,10-Methenyltetrahydrofolate. 5,10-Methenyltetrahydrofolate + H2O <=> 10-Formyltetrahydrofolate + H+ (R01655, EC 3.5.4.9). Catalysed by methylenetetrahydrofolate dehydrogenase (NADP+) / methenyltetrahydrofolate cyclohydrolase: A0J50_03965.
* 5,10-Methenyltetrahydrofolate => 5,10-Methylenetetrahydrofolate. 5,10-Methylenetetrahydrofolate + NADP+ <=> 5,10-Methenyltetrahydrofolate + NADPH (R01220, EC 1.5.1.5). Catalysed by methylenetetrahydrofolate dehydrogenase (NADP+) / methenyltetrahydrofolate cyclohydrolase: A0J50_03965.
* 5,10-Methylenetetrahydrofolate => 5-Methyltetrahydrofolate. 5-Methyltetrahydrofolate + NAD+ <=> 5,10-Methylenetetrahydrofolate + NADH + H+ (R07168, EC 1.5.1.54). Catalysed by methylenetetrahydrofolate reductase (NADH): A0J50_05380, A0J50_08355.
* Propanoyl-CoA => Propenoyl-CoA. Electron-transferring flavoprotein + Propanoyl-CoA <=> Reduced electron-transferring flavoprotein + Propenoyl-CoA (R04432, EC 1.3.8.1). Catalysed by butyryl-CoA dehydrogenase: A0J50_17155.
* 3-Oxopropanoate => Acetyl-CoA. 3-Oxopropanoate + CoA + NAD+ <=> Acetyl-CoA + CO2 + NADH + H+ (R00705, EC 1.2.1.18, 1.2.1.27). Catalysed by malonate-semialdehyde dehydrogenase (acetylating) / methylmalonate-semialdehyde dehydrogenase: A0J50_08245, A0J50_17170.
* 3-Oxopropanoate => Acetyl-CoA. 3-Oxopropanoate + CoA + NADP+ <=> Acetyl-CoA + CO2 + NADPH + H+ (R00706, EC 1.2.1.18). Catalysed by malonate-semialdehyde dehydrogenase (acetylating) / methylmalonate-semialdehyde dehydrogenase: A0J50_08245, A0J50_17170.
* Dihydrolipoylprotein => Lipoylprotein. Dihydrolipoylprotein + NAD+ <=> Lipoylprotein + NADH + H+ (R03815, EC 1.8.1.4). Catalysed by dihydrolipoyl dehydrogenase: A0J50_02540, A0J50_03805, A0J50_09030.
* L-Serine => O-Acetyl-L-serine. L-Serine + Acetyl-CoA <=> O-Acetyl-L-serine + CoA (R00586, EC 2.3.1.30). Catalysed by serine O-acetyltransferase: A0J50_10130, A0J50_10445.
* D-Ribose 5-phosphate <=> 5-Phospho-alpha-D-ribose 1-diphosphate. ATP + D-Ribose 5-phosphate <=> AMP + 5-Phospho-alpha-D-ribose 1-diphosphate (R01049, EC 2.7.6.1). Catalysed by ribose-phosphate pyrophosphokinase: A0J50_08340, A0J50_13360.
* 2-Oxoglutarate <=> L-Glutamate. L-Glutamate + NADP+ + H2O <=> 2-Oxoglutarate + Ammonia + NADPH + H+ (R00248, EC 1.4.1.3). Catalysed by glutamate dehydrogenase (NAD(P)+): A0J50_01715.
* Pyruvate => Acetyl-CoA. Pyruvate + CoA + NAD+ <=> Acetyl-CoA + CO2 + NADH + H+ (R00209, EC 1.2.1.104). Catalysed by pyruvate dehydrogenase E1 component: aceE (A0J50_00715); dihydrolipoyl dehydrogenase: A0J50_02540, A0J50_03805, A0J50_09030; pyruvate dehydrogenase E2 component (dihydrolipoyllysine-residue acetyltransferase): A0J50_00720.
* Butanoyl-CoA => Crotonoyl-CoA. Butanoyl-CoA + FAD <=> FADH2 + Crotonoyl-CoA (R01175, EC 1.3.8.1). Catalysed by butyryl-CoA dehydrogenase: A0J50_17155.
* (S)-3-Hydroxybutanoyl-CoA <=> Acetoacetyl-CoA. (S)-3-Hydroxybutanoyl-CoA + NADP+ <=> Acetoacetyl-CoA + NADPH + H+ (R01976, EC 1.1.1.157). Catalysed by 3-hydroxybutyryl-CoA dehydrogenase: A0J50_10880.
* D-Glyceraldehyde 3-phosphate => 3-Phospho-D-glycerate. D-Glyceraldehyde 3-phosphate + NADP+ + H2O <=> 3-Phospho-D-glycerate + NADPH + H+ (R01058, EC 1.2.1.9). Catalysed by glyceraldehyde-3-phosphate dehydrogenase (NADP+): A0J50_15035.
* 2-Oxoglutarate => Succinyl-CoA. 2-Oxoglutarate + CoA + NAD+ <=> Succinyl-CoA + CO2 + NADH + H+ (R08549, EC 1.2.1.105). Catalysed by 2-oxoglutarate dehydrogenase E1 component: A0J50_03795; dihydrolipoyl dehydrogenase: A0J50_02540, A0J50_03805, A0J50_09030; 2-oxoglutarate dehydrogenase E2 component (dihydrolipoamide succinyltransferase): A0J50_03800.
* alpha-D-Glucose 6-phosphate <=> beta-D-Fructose 6-phosphate (R02740, EC 5.3.1.9). Catalysed by glucose-6-phosphate isomerase: A0J50_17345.
* L-Serine => Ammonia + Pyruvate. L-Serine <=> Pyruvate + Ammonia (R00220, EC 4.3.1.17, 4.3.1.19). Catalysed by L-serine dehydratase: A0J50_10925; threonine dehydratase: A0J50_03320, A0J50_07620.
* D-Gluconic acid => 6-Phospho-D-gluconate. ATP + D-Gluconic acid <=> ADP + 6-Phospho-D-gluconate (R01737, EC 2.7.1.12). Catalysed by gluconokinase: A0J50_15040.
* Formaldehyde => Formate. S-Formylglutathione + H2O <=> Formate + Glutathione (R00527, EC 3.1.2.12). Catalysed by S-formylglutathione hydrolase: A0J50_14030, A0J50_18155, A0J50_18910.
* Formaldehyde => Formate. S-(Hydroxymethyl)glutathione + NAD+ <=> S-Formylglutathione + NADH + H+ (R06983, EC 1.1.1.284). Catalysed by S-(hydroxymethyl)glutathione dehydrogenase / alcohol dehydrogenase: A0J50_08685, A0J50_18150, A0J50_18435, A0J50_18915.

This pathway is Carbon metabolism - Acinetobacter sp. DUT-2.
KEGG pathway acw01200
Class: Pathway map

Modules complete in this genome:
* Serine biosynthesis, glycerate-3P => serine (M00020)
* Citrate cycle, first carbon oxidation, oxaloacetate => 2-oxoglutarate (M00010)
* Citrate cycle, second carbon oxidation, 2-oxoglutarate => oxaloacetate (M00011)
* Glyoxylate cycle (M00012)
* PRPP biosynthesis, ribose-5P => PRPP (M00005)
* Pentose phosphate pathway, non-oxidative phase, fructose-6P => ribose-5P (M00007)
* Citrate cycle (TCA cycle, Krebs cycle) (M00009)
* Phosphate acetyltransferase-acetate kinase pathway, acetyl-CoA => acetate (M00579)
* CAM (Crassulacean acid metabolism), dark (M00168)
* Pyruvate oxidation, pyruvate => acetyl-CoA (M00307)
* Methylcitrate cycle (M00982)
